Inositol phosphate metabolism in Escherichia coli P0304816 1
Subsystem of AGORA2 Escherichia coli P0304816 1, a genome-scale metabolic model of Escherichia coli P0304816 1, version 2.01. It holds 3 reactions and 1 gene.

1. Myo-Inositol 1-Phosphatase, EC 3.1.3.25
   Water + 1D-myo-inositol 1-phosphate(2-) => myo-inositol + hydrogenphosphate  (cytosol)
   Genes: ECP03048161_RS09620

2. Myo-Inositol 3-Phosphatase, EC 3.1.3.25
   Water + 1D-myo-inositol 3-phosphate(2-) => myo-inositol + hydrogenphosphate  (cytosol)
   Genes: ECP03048161_RS09620

3. Myo-Inositol 4-Phosphatase, EC 3.1.3.25
   Water + 1D-myo-inositol 4-phosphate(2-) => myo-inositol + hydrogenphosphate  (cytosol)
   Genes: ECP03048161_RS09620